# Metabolic pathways - Escherichia coli ATCC 8739 (part 2 of 10)
KEGG pathway ecl01100
Organism: Escherichia coli ATCC 8739 (Prokaryotes > Bacteria > Enterobacteria > Escherichia)
Genes are placed on KEGG's reference pathway by orthology. The organism may not use every step.

[De novo purine biosynthesis, PRPP + glutamine => IMP (module M00048, complete in this genome)]
Step 9: 1-(5'-Phosphoribosyl)-5-amino-4-(N-succinocarboxamide)-imidazole <=> 1-(5'-Phosphoribosyl)-5-amino-4-imidazolecarboxamide. 1-(5'-Phosphoribosyl)-5-amino-4-(N-succinocarboxamide)-imidazole <=> Fumarate + 1-(5'-Phosphoribosyl)-5-amino-4-imidazolecarboxamide (R04559, EC 4.3.2.2). Catalysed by adenylosuccinate lyase: EcolC_2472.
Step 10: 1-(5'-Phosphoribosyl)-5-amino-4-imidazolecarboxamide <=> 1-(5'-Phosphoribosyl)-5-formamido-4-imidazolecarboxamide. 10-Formyltetrahydrofolate + 1-(5'-Phosphoribosyl)-5-amino-4-imidazolecarboxamide <=> Tetrahydrofolate + 1-(5'-Phosphoribosyl)-5-formamido-4-imidazolecarboxamide (R04560, EC 2.1.2.3). Catalysed by phosphoribosylaminoimidazolecarboxamide formyltransferase / IMP cyclohydrolase: EcolC_4019.
Step 11: 1-(5'-Phosphoribosyl)-5-formamido-4-imidazolecarboxamide <=> IMP. IMP + H2O <=> 1-(5'-Phosphoribosyl)-5-formamido-4-imidazolecarboxamide (R01127, EC 3.5.4.10). Catalysed by phosphoribosylaminoimidazolecarboxamide formyltransferase / IMP cyclohydrolase: EcolC_4019.

[Pentose phosphate pathway (Pentose phosphate cycle) (module M00004, complete in this genome)]
Step 1: beta-D-Glucose 6-phosphate <=> D-Glucono-1,5-lactone 6-phosphate. beta-D-Glucose 6-phosphate + NADP+ <=> D-Glucono-1,5-lactone 6-phosphate + NADPH + H+ (R02736, EC 1.1.1.363, 1.1.1.49). Catalysed by glucose-6-phosphate 1-dehydrogenase: EcolC_1780. Alternatively: beta-D-Glucose 6-phosphate + NAD+ <=> D-Glucono-1,5-lactone 6-phosphate + NADH + H+ (R10907, EC 1.1.1.363). Catalysed by glucose-6-phosphate 1-dehydrogenase: EcolC_1780.
Step 2: D-Glucono-1,5-lactone 6-phosphate <=> 6-Phospho-D-gluconate. D-Glucono-1,5-lactone 6-phosphate + H2O <=> 6-Phospho-D-gluconate (R02035, EC 3.1.1.31). Catalysed by 6-phosphogluconolactonase: EcolC_2895.
Step 3: 6-Phospho-D-gluconate <=> D-Ribulose 5-phosphate. 6-Phospho-D-gluconate + NADP+ <=> D-Ribulose 5-phosphate + CO2 + NADPH + H+ (R01528, EC 1.1.1.44). Catalysed by 6-phosphogluconate dehydrogenase: EcolC_1613. Alternatively: 6-Phospho-D-gluconate + NAD+ <=> D-Ribulose 5-phosphate + CO2 + NADH + H+ (R10221, EC 1.1.1.343). Catalysed by 6-phosphogluconate dehydrogenase: EcolC_1613.
Step 4: D-Ribulose 5-phosphate <=> D-Xylulose 5-phosphate (R01529, EC 5.1.3.1). Catalysed by ribulose-phosphate 3-epimerase: EcolC_0327, EcolC_1648.
Step 5: From the product of step 3: D-Ribulose 5-phosphate <=> D-Ribose 5-phosphate. D-Ribose 5-phosphate <=> D-Ribulose 5-phosphate (R01056, EC 5.3.1.6). Catalysed by ribose 5-phosphate isomerase A: EcolC_0796; ribose 5-phosphate isomerase B: EcolC_1643, EcolC_3936.
Step 6: D-Ribose 5-phosphate + D-Xylulose 5-phosphate <=> Sedoheptulose 7-phosphate + D-Glyceraldehyde 3-phosphate. Sedoheptulose 7-phosphate + D-Glyceraldehyde 3-phosphate <=> D-Ribose 5-phosphate + D-Xylulose 5-phosphate (R01641, EC 2.2.1.1). Catalysed by transketolase: EcolC_0776, EcolC_1212.
Step 7: Sedoheptulose 7-phosphate + D-Glyceraldehyde 3-phosphate <=> D-Erythrose 4-phosphate + D-Fructose 6-phosphate (R08575, EC 2.2.1.2). Catalysed by transaldolase: EcolC_1213, EcolC_3647.
Step 8: D-Erythrose 4-phosphate + D-Xylulose 5-phosphate <=> D-Fructose 6-phosphate + D-Glyceraldehyde 3-phosphate. D-Fructose 6-phosphate + D-Glyceraldehyde 3-phosphate <=> D-Erythrose 4-phosphate + D-Xylulose 5-phosphate (R01067, EC 2.2.1.1). Catalysed by transketolase: EcolC_0776, EcolC_1212.
Step 9: D-Fructose 6-phosphate <=> alpha-D-Glucose 6-phosphate. alpha-D-Glucose 6-phosphate <=> D-Fructose 6-phosphate (R13199, EC 5.3.1.9). Catalysed by glucose-6-phosphate isomerase: EcolC_4005.
Step 10: alpha-D-Glucose 6-phosphate <=> beta-D-Glucose 6-phosphate (R02739, EC 5.1.3.15, 5.3.1.9). Catalysed by glucose-6-phosphate 1-epimerase: EcolC_1852; glucose-6-phosphate isomerase: EcolC_4005.

[Valine/isoleucine biosynthesis, pyruvate => valine / 2-oxobutanoate => isoleucine (module M00019, complete in this genome)]
Step 1: Pyruvate <=> (S)-2-Acetolactate. (S)-2-Acetolactate + CO2 <=> 2 Pyruvate (R00226, EC 2.2.1.6). Catalysed by acetolactate synthase I/II/III large subunit: EcolC_0028, EcolC_3580, EcolC_4234; acetolactate synthase I/III small subunit: EcolC_0029, EcolC_3579; acetolactate synthase II small subunit: EcolC_4233.
Step 2: (S)-2-Acetolactate <=> 3-Hydroxy-3-methyl-2-oxobutanoic acid (R05071, EC 1.1.1.86). Catalysed by ketol-acid reductoisomerase: EcolC_4228.
Step 3: 3-Hydroxy-3-methyl-2-oxobutanoic acid => (R)-2,3-Dihydroxy-3-methylbutanoate. (R)-2,3-Dihydroxy-3-methylbutanoate + NADP+ <=> 3-Hydroxy-3-methyl-2-oxobutanoic acid + NADPH + H+ (R04440, EC 1.1.1.86). Catalysed by ketol-acid reductoisomerase: EcolC_4228.
  Alternative to steps 2-3: (S)-2-Acetolactate => (R)-2,3-Dihydroxy-3-methylbutanoate. (R)-2,3-Dihydroxy-3-methylbutanoate + NADP+ <=> (S)-2-Acetolactate + NADPH + H+ (R04439, EC 1.1.1.86). Catalysed by ketol-acid reductoisomerase: EcolC_4228.
Step 4: (R)-2,3-Dihydroxy-3-methylbutanoate <=> 3-Methyl-2-oxobutanoic acid. (R)-2,3-Dihydroxy-3-methylbutanoate <=> 3-Methyl-2-oxobutanoic acid + H2O (R04441, EC 4.2.1.9). Catalysed by dihydroxy-acid dehydratase: EcolC_4231.
Step 5: 3-Methyl-2-oxobutanoic acid <=> L-Valine. L-Valine + 2-Oxoglutarate <=> 3-Methyl-2-oxobutanoic acid + L-Glutamate (R01214, EC 2.6.1.42). Catalysed by branched-chain amino acid aminotransferase: EcolC_4232.
Step 6: New starting compound: 2-Oxobutanoate <=> (S)-2-Aceto-2-hydroxybutanoate. Pyruvate + 2-Oxobutanoate <=> (S)-2-Aceto-2-hydroxybutanoate + CO2 (R08648, EC 2.2.1.6). Catalysed by acetolactate synthase I/II/III large subunit: EcolC_0028, EcolC_3580, EcolC_4234; acetolactate synthase I/III small subunit: EcolC_0029, EcolC_3579; acetolactate synthase II small subunit: EcolC_4233.
Step 7: (S)-2-Aceto-2-hydroxybutanoate <=> (R)-3-Hydroxy-3-methyl-2-oxopentanoate (R05069, EC 1.1.1.86). Catalysed by ketol-acid reductoisomerase: EcolC_4228.
Step 8: (R)-3-Hydroxy-3-methyl-2-oxopentanoate => (R)-2,3-Dihydroxy-3-methylpentanoate. (R)-2,3-Dihydroxy-3-methylpentanoate + NADP+ <=> (R)-3-Hydroxy-3-methyl-2-oxopentanoate + NADPH + H+ (R05068, EC 1.1.1.86). Catalysed by ketol-acid reductoisomerase: EcolC_4228.
Step 9: (R)-2,3-Dihydroxy-3-methylpentanoate <=> (S)-3-Methyl-2-oxopentanoic acid. (R)-2,3-Dihydroxy-3-methylpentanoate <=> (S)-3-Methyl-2-oxopentanoic acid + H2O (R05070, EC 4.2.1.9). Catalysed by dihydroxy-acid dehydratase: EcolC_4231.
Step 10: (S)-3-Methyl-2-oxopentanoic acid <=> L-Isoleucine. L-Isoleucine + 2-Oxoglutarate <=> (S)-3-Methyl-2-oxopentanoic acid + L-Glutamate (R02199, EC 2.6.1.42). Catalysed by branched-chain amino acid aminotransferase: EcolC_4232.

[Heme biosynthesis, plants and bacteria, glutamate => heme (module M00121, complete in this genome)]
Step 1: L-Glutamate <=> L-Glutamyl-tRNA(Glu). tRNA(Glu) + L-Glutamate + ATP <=> L-Glutamyl-tRNA(Glu) + Diphosphate + AMP (R05578, EC 6.1.1.17). Catalysed by glutamyl-tRNA synthetase: EcolC_1272.
Step 2: L-Glutamyl-tRNA(Glu) <=> (S)-4-Amino-5-oxopentanoate. L-Glutamyl-tRNA(Glu) + NADPH + H+ <=> (S)-4-Amino-5-oxopentanoate + tRNA(Glu) + NADP+ (R04109, EC 1.2.1.70). Catalysed by glutamyl-tRNA reductase: EcolC_2416.
Step 3: (S)-4-Amino-5-oxopentanoate <=> 5-Aminolevulinate. 5-Aminolevulinate <=> (S)-4-Amino-5-oxopentanoate (R02272, EC 5.4.3.8). Catalysed by glutamate-1-semialdehyde 2,1-aminomutase: EcolC_3505.
Step 4: 5-Aminolevulinate <=> Porphobilinogen. 2 5-Aminolevulinate <=> Porphobilinogen + 2 H2O (R00036, EC 4.2.1.24). Catalysed by porphobilinogen synthase: EcolC_3259.
Step 5: Porphobilinogen <=> Hydroxymethylbilane. 4 Porphobilinogen + H2O <=> Hydroxymethylbilane + 4 Ammonia (R00084, EC 2.5.1.61). Catalysed by hydroxymethylbilane synthase: EcolC_4202.
Step 6: Hydroxymethylbilane <=> Uroporphyrinogen III. Hydroxymethylbilane <=> Uroporphyrinogen III + H2O (R03165, EC 4.2.1.75). Catalysed by uroporphyrinogen-III synthase: EcolC_4203.
Step 7: Uroporphyrinogen III <=> Coproporphyrinogen III. Uroporphyrinogen III <=> Coproporphyrinogen III + 4 CO2 (R03197, EC 4.1.1.37). Catalysed by uroporphyrinogen decarboxylase: EcolC_4028.
Step 8: Coproporphyrinogen III <=> Protoporphyrinogen IX. Coproporphyrinogen III + Oxygen <=> Protoporphyrinogen IX + 2 CO2 + 2 H2O (R03220, EC 1.3.3.3). Catalysed by coproporphyrinogen III oxidase: EcolC_1243. Alternatively: Coproporphyrinogen III + 2 S-Adenosyl-L-methionine <=> Protoporphyrinogen IX + 2 CO2 + 2 L-Methionine + 2 5'-Deoxyadenosine (R06895, EC 1.3.98.3). Catalysed by oxygen-independent coproporphyrinogen III oxidase: EcolC_4149.
Step 9: Protoporphyrinogen IX <=> Protoporphyrin. Protoporphyrinogen IX + 3 Quinone <=> Protoporphyrin + 3 Hydroquinone (R09489, EC 1.3.5.3). Catalysed by menaquinone-dependent protoporphyrinogen oxidase: EcolC_4160.
Step 10: Protoporphyrin <=> Heme. Protoporphyrin + Fe2+ <=> Heme + 2 H+ (R00310, EC 4.98.1.1). Catalysed by protoporphyrin/coproporphyrin ferrochelatase: EcolC_3141.

[Histidine biosynthesis, PRPP => histidine (module M00026, complete in this genome)]
Step 1: 5-Phospho-alpha-D-ribose 1-diphosphate <=> 1-(5-Phospho-D-ribosyl)-ATP. 1-(5-Phospho-D-ribosyl)-ATP + Diphosphate <=> ATP + 5-Phospho-alpha-D-ribose 1-diphosphate (R01071, EC 2.4.2.17). Catalysed by ATP phosphoribosyltransferase: EcolC_1623.
Step 2: 1-(5-Phospho-D-ribosyl)-ATP <=> Phosphoribosyl-AMP. 1-(5-Phospho-D-ribosyl)-ATP + H2O <=> Phosphoribosyl-AMP + Diphosphate (R04035, EC 3.6.1.31). Catalysed by phosphoribosyl-AMP cyclohydrolase / phosphoribosyl-ATP pyrophosphohydrolase: EcolC_1616.
Step 3: Phosphoribosyl-AMP <=> 5-(5-Phospho-D-ribosylaminoformimino)-1-(5-phosphoribosyl)-imidazole-4-carboxamide. Phosphoribosyl-AMP + H2O <=> 5-(5-Phospho-D-ribosylaminoformimino)-1-(5-phosphoribosyl)-imidazole-4-carboxamide (R04037, EC 3.5.4.19). Catalysed by phosphoribosyl-AMP cyclohydrolase / phosphoribosyl-ATP pyrophosphohydrolase: EcolC_1616.
Step 4: 5-(5-Phospho-D-ribosylaminoformimino)-1-(5-phosphoribosyl)-imidazole-4-carboxamide <=> N-(5'-Phospho-D-1'-ribulosylformimino)-5-amino-1-(5''-phospho-D-ribosyl)-4-imidazolecarboxamide (R04640, EC 5.3.1.16). Catalysed by phosphoribosylformimino-5-aminoimidazole carboxamide ribotide isomerase: EcolC_1618.
Step 5: N-(5'-Phospho-D-1'-ribulosylformimino)-5-amino-1-(5''-phospho-D-ribosyl)-4-imidazolecarboxamide <=> D-erythro-1-(Imidazol-4-yl)glycerol 3-phosphate. N-(5'-Phospho-D-1'-ribulosylformimino)-5-amino-1-(5''-phospho-D-ribosyl)-4-imidazolecarboxamide + L-Glutamine <=> D-erythro-1-(Imidazol-4-yl)glycerol 3-phosphate + 1-(5'-Phosphoribosyl)-5-amino-4-imidazolecarboxamide + L-Glutamate (R04558, EC 4.3.2.10). Catalysed by imidazole glycerol-phosphate synthase subunit HisF: EcolC_1617; imidazole glycerol-phosphate synthase subunit HisH: EcolC_1619.
Step 6: D-erythro-1-(Imidazol-4-yl)glycerol 3-phosphate <=> 3-(Imidazol-4-yl)-2-oxopropyl phosphate. D-erythro-1-(Imidazol-4-yl)glycerol 3-phosphate <=> 3-(Imidazol-4-yl)-2-oxopropyl phosphate + H2O (R03457, EC 4.2.1.19). Catalysed by imidazoleglycerol-phosphate dehydratase / histidinol-phosphatase: EcolC_1620.
Step 7: 3-(Imidazol-4-yl)-2-oxopropyl phosphate <=> L-Histidinol phosphate. L-Histidinol phosphate + 2-Oxoglutarate <=> 3-(Imidazol-4-yl)-2-oxopropyl phosphate + L-Glutamate (R03243, EC 2.6.1.9). Catalysed by histidinol-phosphate aminotransferase: EcolC_1621.
Step 8: L-Histidinol phosphate <=> L-Histidinol. L-Histidinol phosphate + H2O <=> L-Histidinol + Orthophosphate (R03013, EC 3.1.3.15). Catalysed by imidazoleglycerol-phosphate dehydratase / histidinol-phosphatase: EcolC_1620.
Step 9: L-Histidinol <=> L-Histidinal. L-Histidinol + NAD+ <=> L-Histidinal + NADH + H+ (R03012, EC 1.1.1.23). Catalysed by histidinol dehydrogenase: EcolC_1622.
Step 10: L-Histidinal <=> L-Histidine. L-Histidinal + H2O + NAD+ <=> L-Histidine + NADH + H+ (R01163, EC 1.1.1.23). Catalysed by histidinol dehydrogenase: EcolC_1622.

[KDO2-lipid A biosynthesis, Raetz pathway, LpxL-LpxM type (module M00060, complete in this genome)]
Step 1: UDP-N-acetyl-alpha-D-glucosamine <=> UDP-3-O-(3-hydroxytetradecanoyl)-N-acetylglucosamine. (3R)-3-Hydroxytetradecanoyl-[acyl-carrier protein] + UDP-N-acetyl-alpha-D-glucosamine <=> Acyl-carrier protein + UDP-3-O-(3-hydroxytetradecanoyl)-N-acetylglucosamine (R04567, EC 2.3.1.129). Catalysed by UDP-N-acetylglucosamine acyltransferase: EcolC_3479.
Step 2: UDP-3-O-(3-hydroxytetradecanoyl)-N-acetylglucosamine <=> UDP-3-O-(3-hydroxytetradecanoyl)-D-glucosamine. UDP-3-O-(3-hydroxytetradecanoyl)-N-acetylglucosamine + H2O <=> UDP-3-O-(3-hydroxytetradecanoyl)-D-glucosamine + Acetate (R04587, EC 3.5.1.108). Catalysed by UDP-3-O-[3-hydroxymyristoyl] N-acetylglucosamine deacetylase: EcolC_3561.
Step 3: UDP-3-O-(3-hydroxytetradecanoyl)-D-glucosamine <=> UDP-2,3-bis(3-hydroxytetradecanoyl)glucosamine. UDP-3-O-(3-hydroxytetradecanoyl)-D-glucosamine + (3R)-3-Hydroxytetradecanoyl-[acyl-carrier protein] <=> UDP-2,3-bis(3-hydroxytetradecanoyl)glucosamine + Acyl-carrier protein (R04550, EC 2.3.1.191). Catalysed by UDP-3-O-[3-hydroxymyristoyl] glucosamine N-acyltransferase: EcolC_3481.
Step 4: UDP-2,3-bis(3-hydroxytetradecanoyl)glucosamine <=> Lipid X. UDP-2,3-bis(3-hydroxytetradecanoyl)glucosamine + H2O <=> UMP + Lipid X (R04549, EC 3.6.1.54). Catalysed by UDP-2,3-diacylglucosamine hydrolase: EcolC_3098.
Step 5: UDP-2,3-bis(3-hydroxytetradecanoyl)glucosamine + Lipid X <=> Lipid A disaccharide. UDP-2,3-bis(3-hydroxytetradecanoyl)glucosamine + Lipid X <=> UDP + Lipid A disaccharide (R04606, EC 2.4.1.182). Catalysed by lipid-A-disaccharide synthase: EcolC_3478.
Step 6: Lipid A disaccharide <=> 2,3,2'3'-Tetrakis(3-hydroxytetradecanoyl)-D-glucosaminyl-1,6-beta-D-glucosamine 1,4'-bisphosphate. ATP + Lipid A disaccharide <=> ADP + 2,3,2'3'-Tetrakis(3-hydroxytetradecanoyl)-D-glucosaminyl-1,6-beta-D-glucosamine 1,4'-bisphosphate (R04657, EC 2.7.1.130). Catalysed by tetraacyldisaccharide 4'-kinase: EcolC_2681.
Step 7: 2,3,2'3'-Tetrakis(3-hydroxytetradecanoyl)-D-glucosaminyl-1,6-beta-D-glucosamine 1,4'-bisphosphate <=> 3-Deoxy-D-manno-octulosonyl-lipid IV(A). 2,3,2'3'-Tetrakis(3-hydroxytetradecanoyl)-D-glucosaminyl-1,6-beta-D-glucosamine 1,4'-bisphosphate + CMP-3-deoxy-D-manno-octulosonate <=> 3-Deoxy-D-manno-octulosonyl-lipid IV(A) + CMP (R04658, EC 2.4.99.12). Catalysed by 3-deoxy-D-manno-octulosonic-acid transferase: EcolC_0078.
Step 8: 3-Deoxy-D-manno-octulosonyl-lipid IV(A) <=> KDO2-lipid IVA. 3-Deoxy-D-manno-octulosonyl-lipid IV(A) + CMP-3-deoxy-D-manno-octulosonate <=> KDO2-lipid IVA + CMP (R05074, EC 2.4.99.13). Catalysed by 3-deoxy-D-manno-octulosonic-acid transferase: EcolC_0078.
Step 9: KDO2-lipid IVA <=> Lauroyl-KDO2-lipid IV(A). Dodecanoyl-[acyl-carrier protein] + KDO2-lipid IVA <=> Lauroyl-KDO2-lipid IV(A) + Acyl-carrier protein (R05146, EC 2.3.1.241). Catalysed by Kdo2-lipid IVA lauroyltransferase/acyltransferase: EcolC_2546.
Step 10: Lauroyl-KDO2-lipid IV(A) <=> KDO2-lipid A. Tetradecanoyl-[acp] + Lauroyl-KDO2-lipid IV(A) <=> KDO2-lipid A + Acyl-carrier protein (R05075, EC 2.3.1.243). Catalysed by lauroyl-Kdo2-lipid IVA myristoyltransferase: EcolC_1777.

[Glycolysis (Embden-Meyerhof pathway), glucose => pyruvate (module M00001, complete in this genome)]
Step 1: alpha-D-Glucose <=> alpha-D-Glucose 6-phosphate. ATP + alpha-D-Glucose <=> ADP + alpha-D-Glucose 6-phosphate (R01786, EC 2.7.1.2). Catalysed by glucokinase: EcolC_1281.
Step 2: alpha-D-Glucose 6-phosphate <=> D-Fructose 6-phosphate. Reaction R13199 (EcolC_4005), as in step 9 of module M00004.
Step 3: D-Fructose 6-phosphate <=> D-Fructose 1,6-bisphosphate. ATP + D-Fructose 6-phosphate <=> ADP + D-Fructose 1,6-bisphosphate (R00756, EC 2.7.1.11). Catalysed by 6-phosphofructokinase 1: EcolC_4102; 6-phosphofructokinase 2: EcolC_1909.
Step 4: D-Fructose 1,6-bisphosphate <=> Glycerone phosphate + D-Glyceraldehyde 3-phosphate (R01068, EC 4.1.2.13). Catalysed by fructose-bisphosphate aldolase, class II: EcolC_0785; fructose-bisphosphate aldolase, class I: EcolC_1550.
Step 5: Glycerone phosphate <=> D-Glyceraldehyde 3-phosphate. D-Glyceraldehyde 3-phosphate <=> Glycerone phosphate (R01015, EC 5.3.1.1). Catalysed by triosephosphate isomerase (TIM): EcolC_4099.
Step 6: D-Glyceraldehyde 3-phosphate <=> 3-Phospho-D-glyceroyl phosphate. D-Glyceraldehyde 3-phosphate + Orthophosphate + NAD+ <=> 3-Phospho-D-glyceroyl phosphate + NADH + H+ (R01061, EC 1.2.1.12). Catalysed by glyceraldehyde 3-phosphate dehydrogenase (phosphorylating): EcolC_1853, EcolC_2242.
Step 7: 3-Phospho-D-glyceroyl phosphate <=> 3-Phospho-D-glycerate. ATP + 3-Phospho-D-glycerate <=> ADP + 3-Phospho-D-glyceroyl phosphate (R01512, EC 2.7.2.3). Catalysed by phosphoglycerate kinase: EcolC_0784.
Step 8: 3-Phospho-D-glycerate <=> 2-Phospho-D-glycerate. 2-Phospho-D-glycerate <=> 3-Phospho-D-glycerate (R01518, EC 5.4.2.11, 5.4.2.12). Catalysed by 2,3-bisphosphoglycerate-dependent phosphoglycerate mutase: EcolC_2907; 2,3-bisphosphoglycerate-independent phosphoglycerate mutase: EcolC_0096; 2,3-bisphosphoglycerate-dependent phosphoglycerate mutase: EcolC_3661.
Step 9: 2-Phospho-D-glycerate <=> Phosphoenolpyruvate. 2-Phospho-D-glycerate <=> Phosphoenolpyruvate + H2O (R00658, EC 4.2.1.11). Catalysed by enolase 1/2/3: EcolC_0933.
Step 10: Phosphoenolpyruvate <=> Pyruvate. ATP + Pyruvate <=> ADP + Phosphoenolpyruvate (R00200, EC 2.7.1.40). Catalysed by pyruvate kinase: EcolC_1778, EcolC_1955.

[Lysine biosynthesis, succinyl-DAP pathway, aspartate => lysine (module M00016, complete in this genome)]
Step 1: L-Aspartate <=> 4-Phospho-L-aspartate. ATP + L-Aspartate <=> ADP + 4-Phospho-L-aspartate (R00480, EC 2.7.2.4). Catalysed by aspartate kinase: EcolC_4006; bifunctional aspartokinase / homoserine dehydrogenase 1: EcolC_3653; bifunctional aspartokinase / homoserine dehydrogenase 2: EcolC_4075.
Step 2: 4-Phospho-L-aspartate <=> L-Aspartate 4-semialdehyde. L-Aspartate 4-semialdehyde + Orthophosphate + NADP+ <=> 4-Phospho-L-aspartate + NADPH + H+ (R02291, EC 1.2.1.11). Catalysed by aspartate-semialdehyde dehydrogenase: EcolC_0279.
Step 3: L-Aspartate 4-semialdehyde <=> (2S,4S)-4-Hydroxy-2,3,4,5-tetrahydrodipicolinate. L-Aspartate 4-semialdehyde + Pyruvate <=> (2S,4S)-4-Hydroxy-2,3,4,5-tetrahydrodipicolinate + H2O (R10147, EC 4.3.3.7). Catalysed by 4-hydroxy-tetrahydrodipicolinate synthase: EcolC_1198.
Step 4: (2S,4S)-4-Hydroxy-2,3,4,5-tetrahydrodipicolinate <=> 2,3,4,5-Tetrahydrodipicolinate. 2,3,4,5-Tetrahydrodipicolinate + NAD+ + H2O <=> (2S,4S)-4-Hydroxy-2,3,4,5-tetrahydrodipicolinate + NADH + H+ (R04198, EC 1.17.1.8). Catalysed by 4-hydroxy-tetrahydrodipicolinate reductase: EcolC_3624. Alternatively: 2,3,4,5-Tetrahydrodipicolinate + NADP+ + H2O <=> (2S,4S)-4-Hydroxy-2,3,4,5-tetrahydrodipicolinate + NADPH + H+ (R04199, EC 1.17.1.8). Catalysed by 4-hydroxy-tetrahydrodipicolinate reductase: EcolC_3624.
Step 5: 2,3,4,5-Tetrahydrodipicolinate <=> N-Succinyl-2-L-amino-6-oxoheptanedioate. Succinyl-CoA + 2,3,4,5-Tetrahydrodipicolinate + H2O <=> CoA + N-Succinyl-2-L-amino-6-oxoheptanedioate (R04365, EC 2.3.1.117). Catalysed by 2,3,4,5-tetrahydropyridine-2,6-dicarboxylate N-succinyltransferase: EcolC_3494.
Step 6: N-Succinyl-2-L-amino-6-oxoheptanedioate <=> N-Succinyl-LL-2,6-diaminoheptanedioate. N-Succinyl-LL-2,6-diaminoheptanedioate + 2-Oxoglutarate <=> N-Succinyl-2-L-amino-6-oxoheptanedioate + L-Glutamate (R04475, EC 2.6.1.17). Catalysed by acetylornithine/N-succinyldiaminopimelate aminotransferase: EcolC_0353.
Step 7: N-Succinyl-LL-2,6-diaminoheptanedioate <=> LL-2,6-Diaminoheptanedioate. N-Succinyl-LL-2,6-diaminoheptanedioate + H2O <=> Succinate + LL-2,6-Diaminoheptanedioate (R02734, EC 3.5.1.18). Catalysed by succinyl-diaminopimelate desuccinylase: EcolC_1205.
Step 8: LL-2,6-Diaminoheptanedioate <=> meso-2,6-Diaminoheptanedioate (R02735, EC 5.1.1.7). Catalysed by diaminopimelate epimerase: EcolC_4198.
Step 9: meso-2,6-Diaminoheptanedioate <=> L-Lysine. meso-2,6-Diaminoheptanedioate <=> L-Lysine + CO2 (R00451, EC 4.1.1.20). Catalysed by diaminopimelate decarboxylase: EcolC_0877.

[Methionine biosynthesis, aspartate => homoserine => methionine (module M00017, complete in this genome)]
Step 1: L-Aspartate <=> 4-Phospho-L-aspartate. Reaction R00480 (EcolC_4006, EcolC_3653, EcolC_4075), as in step 1 of module M00016.
Step 2: 4-Phospho-L-aspartate <=> L-Aspartate 4-semialdehyde. Reaction R02291 (EcolC_0279), as in step 2 of module M00016.
Step 3: L-Aspartate 4-semialdehyde <=> L-Homoserine. L-Homoserine + NAD+ <=> L-Aspartate 4-semialdehyde + NADH + H+ (R01773, EC 1.1.1.3). Catalysed by bifunctional aspartokinase / homoserine dehydrogenase 1: EcolC_3653; bifunctional aspartokinase / homoserine dehydrogenase 2: EcolC_4075. Alternatively: L-Homoserine + NADP+ <=> L-Aspartate 4-semialdehyde + NADPH + H+ (R01775, EC 1.1.1.3). Catalysed by bifunctional aspartokinase / homoserine dehydrogenase 1: EcolC_3653; bifunctional aspartokinase / homoserine dehydrogenase 2: EcolC_4075.
Step 4: L-Homoserine <=> O-Succinyl-L-homoserine. Succinyl-CoA + L-Homoserine <=> CoA + O-Succinyl-L-homoserine (R01777, EC 2.3.1.46). Catalysed by homoserine O-succinyltransferase/O-acetyltransferase: EcolC_4017.
Step 5: O-Succinyl-L-homoserine <=> L-Cystathionine. O-Succinyl-L-homoserine + L-Cysteine <=> L-Cystathionine + Succinate (R03260, EC 2.5.1.48). Catalysed by cystathionine gamma-synthase: EcolC_4076.
Step 6: From the product of step 3: L-Homoserine <=> O-Phospho-L-homoserine. ATP + L-Homoserine <=> ADP + O-Phospho-L-homoserine (R01771, EC 2.7.1.39). Catalysed by homoserine kinase: EcolC_3652.
Step 7: O-Phospho-L-homoserine <=> L-Cystathionine. Reaction R13363. No gene is listed for this step.
Step 8: L-Cystathionine <=> L-Homocysteine. L-Cystathionine + H2O <=> L-Homocysteine + Ammonia + Pyruvate (R01286, EC 4.4.1.13). Catalysed by cysteine-S-conjugate beta-lyase: EcolC_0688; cysteine-S-conjugate beta-lyase: EcolC_2008.
Step 9: L-Homocysteine <=> L-Methionine. 5-Methyltetrahydrofolate + L-Homocysteine <=> Tetrahydrofolate + L-Methionine (R00946, EC 2.1.1.13). Catalysed by 5-methyltetrahydrofolate--homocysteine methyltransferase: EcolC_4011. Alternatively: 5-Methyltetrahydropteroyltri-L-glutamate + L-Homocysteine <=> Tetrahydropteroyltri-L-glutamate + L-Methionine (R04405, EC 2.1.1.14). Catalysed by 5-methyltetrahydropteroyltriglutamate--homocysteine methyltransferase: EcolC_4179.

[Pimeloyl-ACP biosynthesis, BioC-BioH pathway, malonyl-ACP => pimeloyl-ACP (module M00572, complete in this genome)]
Step 1: Malonyl-[acyl-carrier protein] <=> Malonyl-[acp] methyl ester. S-Adenosyl-L-methionine + Malonyl-[acyl-carrier protein] <=> S-Adenosyl-L-homocysteine + Malonyl-[acp] methyl ester (R09543, EC 2.1.1.197). Catalysed by malonyl-CoA O-methyltransferase: EcolC_2866.
Step 2: Malonyl-[acp] methyl ester <=> 3-Ketoglutaryl-[acp] methyl ester. Malonyl-[acp] methyl ester + Malonyl-[acyl-carrier protein] <=> 3-Ketoglutaryl-[acp] methyl ester + CO2 + Acyl-carrier protein (R10115, EC 2.3.1.179, 2.3.1.41). Catalysed by 3-oxoacyl-[acyl-carrier-protein] synthase I: EcolC_1329; 3-oxoacyl-[acyl-carrier-protein] synthase II: EcolC_2506.
Step 3: 3-Ketoglutaryl-[acp] methyl ester <=> 3-Hydroxyglutaryl-[acp] methyl ester. 3-Ketoglutaryl-[acp] methyl ester + NADPH + H+ <=> 3-Hydroxyglutaryl-[acp] methyl ester + NADP+ (R10116, EC 1.1.1.100). Catalysed by 3-oxoacyl-[acyl-carrier protein] reductase: EcolC_2508, EcolC_3802.
Step 4: 3-Hydroxyglutaryl-[acp] methyl ester <=> Enoylglutaryl-[acp] methyl ester. 3-Hydroxyglutaryl-[acp] methyl ester <=> Enoylglutaryl-[acp] methyl ester + H2O (R10117, EC 4.2.1.59). Catalysed by 3-hydroxyacyl-[acyl-carrier-protein] dehydratase: EcolC_3480.
Step 5: Enoylglutaryl-[acp] methyl ester <=> Glutaryl-[acp] methyl ester. Enoylglutaryl-[acp] methyl ester + NADPH + H+ <=> Glutaryl-[acp] methyl ester + NADP+ (R10118, EC 1.3.1.10). Catalysed by enoyl-[acyl-carrier protein] reductase I: EcolC_2337.
Step 6: Glutaryl-[acp] methyl ester <=> 3-Ketopimeloyl-[acp] methyl ester. Glutaryl-[acp] methyl ester + Malonyl-[acyl-carrier protein] <=> 3-Ketopimeloyl-[acp] methyl ester + CO2 + Acyl-carrier protein (R10119, EC 2.3.1.179, 2.3.1.41). Catalysed by 3-oxoacyl-[acyl-carrier-protein] synthase I: EcolC_1329; 3-oxoacyl-[acyl-carrier-protein] synthase II: EcolC_2506.
Step 7: 3-Ketopimeloyl-[acp] methyl ester <=> 3-Hydroxypimeloyl-[acp] methyl ester. 3-Ketopimeloyl-[acp] methyl ester + NADPH + H+ <=> 3-Hydroxypimeloyl-[acp] methyl ester + NADP+ (R10120, EC 1.1.1.100). Catalysed by 3-oxoacyl-[acyl-carrier protein] reductase: EcolC_2508, EcolC_3802.
Step 8: 3-Hydroxypimeloyl-[acp] methyl ester <=> Enoylpimeloyl-[acp] methyl ester. 3-Hydroxypimeloyl-[acp] methyl ester <=> Enoylpimeloyl-[acp] methyl ester + H2O (R10121, EC 4.2.1.59). Catalysed by 3-hydroxyacyl-[acyl-carrier-protein] dehydratase: EcolC_3480.
Step 9: Enoylpimeloyl-[acp] methyl ester <=> Pimeloyl-[acyl-carrier protein] methyl ester. Enoylpimeloyl-[acp] methyl ester + NADPH + H+ <=> Pimeloyl-[acyl-carrier protein] methyl ester + NADP+ (R10122, EC 1.3.1.10). Catalysed by enoyl-[acyl-carrier protein] reductase I: EcolC_2337.
Step 10: Pimeloyl-[acyl-carrier protein] methyl ester <=> Pimeloyl-[acyl-carrier protein]. Pimeloyl-[acyl-carrier protein] methyl ester + H2O <=> Pimeloyl-[acyl-carrier protein] + Methanol (R09725, EC 3.1.1.85). Catalysed by pimeloyl-[acyl-carrier protein] methyl ester esterase: EcolC_0301.

[Riboflavin biosynthesis, plants and bacteria, GTP => riboflavin/FMN/FAD (module M00125, complete in this genome)]
Step 1: GTP <=> 2,5-Diamino-6-(5-phospho-D-ribosylamino)pyrimidin-4(3H)-one. GTP + 4 H2O <=> Formate + 2,5-Diamino-6-(5-phospho-D-ribosylamino)pyrimidin-4(3H)-one + 2 Orthophosphate (R00425, EC 3.5.4.25). Catalysed by GTP cyclohydrolase II: EcolC_2349.
Step 2: 2,5-Diamino-6-(5-phospho-D-ribosylamino)pyrimidin-4(3H)-one <=> 5-Amino-6-(5'-phosphoribosylamino)uracil. 2,5-Diamino-6-(5-phospho-D-ribosylamino)pyrimidin-4(3H)-one + H2O <=> 5-Amino-6-(5'-phosphoribosylamino)uracil + Ammonia (R03459, EC 3.5.4.26). Catalysed by diaminohydroxyphosphoribosylaminopyrimidine deaminase / 5-amino-6-(5-phosphoribosylamino)uracil reductase: EcolC_3219.
Step 3: 5-Amino-6-(5'-phosphoribosylamino)uracil <=> 5-Amino-6-(5'-phospho-D-ribitylamino)uracil. 5-Amino-6-(5'-phospho-D-ribitylamino)uracil + NADP+ <=> 5-Amino-6-(5'-phosphoribosylamino)uracil + NADPH + H+ (R03458, EC 1.1.1.193). Catalysed by diaminohydroxyphosphoribosylaminopyrimidine deaminase / 5-amino-6-(5-phosphoribosylamino)uracil reductase: EcolC_3219.
Step 4: 5-Amino-6-(5'-phospho-D-ribitylamino)uracil <=> 5-Amino-6-(1-D-ribitylamino)uracil. 5-Amino-6-(5'-phospho-D-ribitylamino)uracil + H2O <=> 5-Amino-6-(1-D-ribitylamino)uracil + Orthophosphate (R07280, EC 3.1.3.104). Catalysed by FMN hydrolase / 5-amino-6-(5-phospho-D-ribitylamino)uracil phosphatase: EcolC_2798; FMN hydrolase / 5-amino-6-(5-phospho-D-ribitylamino)uracil phosphatase: EcolC_4195.
Step 5: New starting compound: D-Ribulose 5-phosphate <=> L-3,4-Dihydroxybutan-2-one 4-phosphate. D-Ribulose 5-phosphate <=> L-3,4-Dihydroxybutan-2-one 4-phosphate + Formate (R07281, EC 4.1.99.12). Catalysed by 3,4-dihydroxy 2-butanone 4-phosphate synthase: EcolC_0656.
Step 6: 5-Amino-6-(1-D-ribitylamino)uracil + L-3,4-Dihydroxybutan-2-one 4-phosphate <=> 6,7-Dimethyl-8-(D-ribityl)lumazine. 5-Amino-6-(1-D-ribitylamino)uracil + L-3,4-Dihydroxybutan-2-one 4-phosphate <=> 6,7-Dimethyl-8-(D-ribityl)lumazine + 2 H2O + Orthophosphate (R04457, EC 2.5.1.78). Catalysed by 6,7-dimethyl-8-ribityllumazine synthase: EcolC_3218.
Step 7: 6,7-Dimethyl-8-(D-ribityl)lumazine <=> Riboflavin. 2 6,7-Dimethyl-8-(D-ribityl)lumazine <=> Riboflavin + 5-Amino-6-(1-D-ribitylamino)uracil (R00066, EC 2.5.1.9). Catalysed by riboflavin synthase: EcolC_1967.
Step 8: Riboflavin <=> FMN. ATP + Riboflavin <=> ADP + FMN (R00549, EC 2.7.1.26). Catalysed by riboflavin kinase / FMN adenylyltransferase: EcolC_3630.
Step 9: FMN <=> FAD. ATP + FMN <=> Diphosphate + FAD (R00161, EC 2.7.7.2). Catalysed by riboflavin kinase / FMN adenylyltransferase: EcolC_3630.

[Menaquinone biosynthesis, chorismate (+ polyprenyl-PP) => menaquinol (module M00116, complete in this genome)]
Step 1: Chorismate <=> Isochorismate (R01717, EC 5.4.4.2). Catalysed by isochorismate synthase: EcolC_3051; menaquinone-specific isochorismate synthase: EcolC_1383.
Step 2: Isochorismate <=> 2-Succinyl-5-enolpyruvyl-6-hydroxy-3-cyclohexene-1-carboxylate. Isochorismate + 2-Oxoglutarate <=> 2-Succinyl-5-enolpyruvyl-6-hydroxy-3-cyclohexene-1-carboxylate + CO2 (R08165, EC 2.2.1.9). Catalysed by 2-succinyl-5-enolpyruvyl-6-hydroxy-3-cyclohexene-1-carboxylate synthase: EcolC_1384.
Step 3: 2-Succinyl-5-enolpyruvyl-6-hydroxy-3-cyclohexene-1-carboxylate <=> (1R,6R)-6-Hydroxy-2-succinylcyclohexa-2,4-diene-1-carboxylate. 2-Succinyl-5-enolpyruvyl-6-hydroxy-3-cyclohexene-1-carboxylate <=> (1R,6R)-6-Hydroxy-2-succinylcyclohexa-2,4-diene-1-carboxylate + Pyruvate (R08166, EC 4.2.99.20). Catalysed by 2-succinyl-6-hydroxy-2,4-cyclohexadiene-1-carboxylate synthase: EcolC_1385.
Step 4: (1R,6R)-6-Hydroxy-2-succinylcyclohexa-2,4-diene-1-carboxylate <=> 2-Succinylbenzoate. 2-Succinylbenzoate + H2O <=> (1R,6R)-6-Hydroxy-2-succinylcyclohexa-2,4-diene-1-carboxylate (R04031, EC 4.2.1.113). Catalysed by o-succinylbenzoate synthase: EcolC_1387.
Step 5: 2-Succinylbenzoate <=> 2-Succinylbenzoyl-CoA. ATP + 2-Succinylbenzoate + CoA <=> AMP + Diphosphate + 2-Succinylbenzoyl-CoA (R04030, EC 6.2.1.26). Catalysed by o-succinylbenzoate---CoA ligase: EcolC_1388.
